One subsystem of AGORA2 Veillonella sp oral taxon 780 str F0422, a genome-scale metabolic model of Veillonella sp oral taxon 780 str F0422, version 2.01: 14 reactions and 12 genes.

1. Adenosylhomocysteinase, EC 3.3.1.1
   S-Adenosyl-L-homocysteine + Water <-> Adenosine + L-homocysteine  (cytosol)
   Genes: HMPREF9200_RS01425

2. O-Acetyl-L-homoserine acetate-lyase, EC 2.5.1.49
   O-Acetyl-L-homoserine + Reduced thioredoxin + thiosulfate(2-) <-> Acetate + proton + L-homocysteine + Sulfite + Oxidized thioredoxin  (cytosol)
   Genes: HMPREF9200_RS03710

3. cysteine synthase (Thiosulfate), EC 2.5.1.47
   O-Acetyl-L-serine + Reduced thioredoxin + thiosulfate(2-) <-> Acetate + L-cysteine + proton + Sulfite + Oxidized thioredoxin  (cytosol)
   Genes: HMPREF9200_RS01740

4. Cysteine Desulfhydrase, EC 4.4.1.1
   L-cysteine + Water -> Hydrogen sulfide + Ammonium + Pyruvate  (cytosol)

5. O-acetylhomoserine (thiol)-lyase, EC 2.5.1.49
   O-Acetyl-L-homoserine + Hydrogen sulfide -> Acetate + proton + L-homocysteine  (cytosol)
   Genes: HMPREF9200_RS03710

6. 5-MethyltetrahydrofolateL-homocysteine S-methyltransferase, EC 2.1.1.13
   5-Methyltetrahydrofolate + L-homocysteine <-> proton + L-methionine + 5,6,7,8-Tetrahydrofolate  (cytosol)
   Genes: HMPREF9200_RS04280 or (HMPREF9200_RS06100 or HMPREF9200_RS04275)

7. Methionine Adenosyltransferase, EC 2.5.1.6
   ATP + Water + L-methionine -> S-Adenosyl-L-methionine + hydrogenphosphate + Diphosphate  (cytosol)
   Genes: HMPREF9200_RS05240

8. L-methionine-S-oxide reductase, reversible, EC 1.8.4.13, 1.8.4.14
   L-Methionine Sulfoxide + Reduced thioredoxin <-> Water + L-methionine + Oxidized thioredoxin  (cytosol)
   Genes: HMPREF9200_RS03680

9. cysteine synthase, EC 2.5.1.47
   O-Acetyl-L-serine + Hydrogen sulfide -> Acetate + L-cysteine + proton  (cytosol)
   Genes: HMPREF9200_RS01740

10. O-succinylhomoserine lyase (H2S), irreversible, EC 4.2.99.9
   Hydrogen sulfide + O-Succinyl-L-homoserine -> proton + L-homocysteine + Succinate  (cytosol)
   Genes: HMPREF9200_RS03710

11. homoserine O-succinyltransferase, EC 2.3.1.46
   L-homoserine + Succinyl-CoA -> Coenzyme A + O-Succinyl-L-homoserine  (cytosol)
   Genes: HMPREF9200_RS03705

12. S-ribosylhomocysteine cleavage enzyme, EC 4.4.1.21
   S-Ribosyl-L-homocysteine -> 4,5-dihydroxy-2,3-pentanedione + L-homocysteine  (cytosol)

13. Serine acetyltransferase (EC 2.3.1.30)
   Acetyl-CoA + L-serine -> O-Acetyl-L-serine + Coenzyme A  (cytosol)
   Genes: HMPREF9200_RS01745

14. L-Serine Ammonia-Lyase Ec:4.3.1.17
   L-serine -> Ammonium + Pyruvate  (cytosol)
   Genes: HMPREF9200_RS03595 and HMPREF9200_RS03590

Subsystem: Methionine and cysteine metabolism